Mycolic acid biosynthesis - Pseudoalteromonas sp. R3
KEGG pathway psrr00074
Organism: Pseudoalteromonas sp. R3 (Prokaryotes > Bacteria > other Gammaproteobacteria > Pseudoalteromonas)
Derived from the reference map by orthology, which does not show that the pathway is active here.
Class: Metabolism > Lipid metabolism

[Reactions]
Malonyl-CoA + Acyl-carrier protein => Malonyl-[acyl-carrier protein]. Malonyl-CoA + Acyl-carrier protein <=> CoA + Malonyl-[acyl-carrier protein] (R01626, EC 2.3.1.39). Catalysed by [acyl-carrier-protein] S-malonyltransferase: fabD (ELR70_12065).
Apo-[acyl-carrier protein] => Acyl-carrier protein. CoA + Apo-[acyl-carrier protein] <=> Adenosine 3',5'-bisphosphate + Acyl-carrier protein (R01625, EC 2.7.8.7). Catalysed by enterobactin synthetase component D / holo-[acyl-carrier protein] synthase: ELR70_23345.

[Other genes on the map]
/: holo-[acyl-carrier protein] synthase [EC:6.3.2.14 2.7.8.7]
ELR70_03345: hypothetical protein [K02078]
ELR70_12075: acyl carrier protein [K02078]
